A KEGG organism pathway
Organism: Histoplasma mississippiense (Eukaryotes > Fungi > Ascomycetes > Eurotiomycetes) (part 7 of 8)
Projected from a reference pathway through KEGG orthologs, so not all of it need apply to this organism.

Further reactions
(Indol-3-yl)acetamide <=> Indole-3-acetate. (Indol-3-yl)acetamide + H2O <=> Indole-3-acetate + Ammonia (R03096, EC 3.5.1.4). Catalysed by amidase: HCAG_00270, HCAG_01395, HCAG_04927, HCAG_05123, HCAG_05818, HCAG_05878, HCAG_06456, HCAG_06865.
3-Indoleacetonitrile <=> Indole-3-acetate. 3-Indoleacetonitrile + 2 H2O <=> Indole-3-acetate + Ammonia (R03093, EC 3.5.5.1). Catalysed by nitrilase: HCAG_05174.
L-Formylkynurenine <=> Formylanthranilate. L-Formylkynurenine + H2O <=> Formylanthranilate + L-Alanine (R03936, EC 3.7.1.3). Catalysed by kynureninase: HCAG_08085.
Anthranilate <=> L-Kynurenine. L-Kynurenine + H2O <=> Anthranilate + L-Alanine (R00987, EC 3.7.1.3). Catalysed by kynureninase: HCAG_08085.
L-Kynurenine <=> 4-(2-Aminophenyl)-2,4-dioxobutanoate. L-Kynurenine + 2-Oxoglutarate <=> 4-(2-Aminophenyl)-2,4-dioxobutanoate + L-Glutamate (R01956, EC 2.6.1.7). Catalysed by kynurenine aminotransferase: HCAG_01655.
3-Hydroxyanthranilate <=> Cinnavalininate. 2 3-Hydroxyanthranilate + 4 Oxygen <=> Cinnavalininate + 2 Superoxide + 2 Hydrogen peroxide + 2 H+ (R02670, EC 1.11.1.6). Catalysed by catalase: HCAG_05109, HCAG_07578, HCAG_08064.
Nicotinate D-ribonucleotide <=> Nicotinate. Nicotinate D-ribonucleotide + Diphosphate + ADP + Orthophosphate <=> Nicotinate + 5-Phospho-alpha-D-ribose 1-diphosphate + ATP + H2O + H+ (R01724, EC 6.3.4.21). Catalysed by nicotinate phosphoribosyltransferase: HCAG_07935.
Nicotinate D-ribonucleotide <=> Deamino-NAD+. Deamino-NAD+ + H2O <=> AMP + Nicotinate D-ribonucleotide (R03004, EC 3.6.1.22). Catalysed by NAD+ diphosphatase: HCAG_00491.
Nicotinate D-ribonucleotide <=> Nicotinate D-ribonucleoside. Nicotinate D-ribonucleotide + H2O <=> Nicotinate D-ribonucleoside + Orthophosphate (R03346, EC 3.1.3.-). Catalysed by IMP and pyridine-specific 5'-nucleotidase: HCAG_07493; pyrimidine and pyridine-specific 5'-nucleotidase: HCAG_05996.
Nicotinate D-ribonucleoside <=> Nicotinate. Nicotinate D-ribonucleoside + Orthophosphate <=> Nicotinate + alpha-D-Ribose 1-phosphate + H+ (R02295, EC 2.4.2.1). Catalysed by purine-nucleoside phosphorylase: HCAG_06908.
Nicotinate D-ribonucleoside <=> Nicotinate. Nicotinate D-ribonucleoside + H2O <=> Nicotinate + D-Ribose (R10046, EC 3.2.2.3). Catalysed by uridine nucleosidase: HCAG_06311.
Nicotinate D-ribonucleotide <=> Nicotinate D-ribonucleoside. Nicotinate D-ribonucleotide + ADP <=> Nicotinate D-ribonucleoside + ATP (R03347, EC 2.7.1.173). Catalysed by nicotinamide/nicotinate riboside kinase: HCAG_01663.
NAD+ <=> NADP+. ATP + NAD+ <=> ADP + NADP+ (R00104, EC 2.7.1.23). Catalysed by NAD+ kinase: HCAG_02545, HCAG_07212.
NAD+ <=> Nicotinamide. NAD+ + Histone N6-acetyl-L-lysine + H2O <=> Nicotinamide + Histone-L-lysine + O-Acetyl-ADP-ribose + H+ (R10633, EC 2.3.1.286). Catalysed by NAD-dependent protein deacetylase SIR2: HCAG_01483, HCAG_03417, HCAG_03662; NAD-dependent protein deacetylase/lipoamidase sirtuin 4: HCAG_04679; NAD-dependent protein deacetylase sirtuin 5: HCAG_05826.
NAD+ <=> Nicotinamide. NAD+ + Protein N6-acetyl-L-lysine + H2O <=> Nicotinamide + Protein lysine + O-Acetyl-ADP-ribose + H+ (R10634, EC 2.3.1.286). Catalysed by NAD-dependent protein deacetylase SIR2: HCAG_01483, HCAG_03417, HCAG_03662; NAD-dependent protein deacetylase/lipoamidase sirtuin 4: HCAG_04679; NAD-dependent protein deacetylase sirtuin 5: HCAG_05826.
NAD+ <=> NADP+. NADPH + NAD+ + H+ <=> NADP+ + NADH + H+ (R13176, EC 7.1.1.1). Catalysed by proton-translocating NAD(P)+ transhydrogenase: HCAG_06112.
dGDP <=> dGTP. dGTP + Pyruvate <=> dGDP + Phosphoenolpyruvate (R01858, EC 2.7.1.40). Catalysed by pyruvate kinase: HCAG_07781.
dGDP <=> dGMP. ATP + dGMP <=> ADP + dGDP (R02090, EC 2.7.4.8). Catalysed by guanylate kinase: HCAG_02007.
dCDP <=> dCMP. ATP + dCMP <=> ADP + dCDP (R01665, EC 2.7.4.14). Catalysed by UMP-CMP kinase: HCAG_06410.
Links Enzyme N6-(lipoyl)lysine + 4-Methyl-2-oxopentanoate and [Dihydrolipoyllysine-residue (2-methylpropanoyl)transferase] S-(3-methylbutanoyl)dihydrolipoyllysine. 4-Methyl-2-oxopentanoate + Enzyme N6-(lipoyl)lysine <=> [Dihydrolipoyllysine-residue (2-methylpropanoyl)transferase] S-(3-methylbutanoyl)dihydrolipoyllysine + CO2 (R01702, EC 1.2.4.4). Catalysed by 2-oxoisovalerate dehydrogenase E1 component subunit alpha: HCAG_05761; 2-oxoisovalerate dehydrogenase E1 component subunit beta: HCAG_03336.
Formate <=> CO2. Formate + NAD+ <=> H+ + CO2 + NADH (R00519, EC 1.17.1.9). Catalysed by formate dehydrogenase: HCAG_06845.
Oxalate <=> Oxalyl-CoA. ATP + Oxalate + CoA <=> AMP + Diphosphate + Oxalyl-CoA (R01558, EC 6.2.1.8). Catalysed by oxalate---CoA ligase: HCAG_05623.
Nitric oxide <=> Nitrous oxide. 2 Nitric oxide + NADH + H+ <=> Nitrous oxide + NAD+ + H2O (R02492, EC 1.7.1.14). Catalysed by fungal nitric oxide reductase: HCAG_02570.
Nitric oxide <=> Nitrous oxide. 2 Nitric oxide + NADPH + H+ <=> Nitrous oxide + NADP+ + H2O (R09446, EC 1.7.1.14). Catalysed by fungal nitric oxide reductase: HCAG_02570.
Nitric oxide <=> Nitrous oxide. Nitric oxide + Azide <=> Nitrous oxide + Nitrogen (R09808, EC 1.7.1.14). Catalysed by fungal nitric oxide reductase: HCAG_02570.
Nitric oxide <=> Nitrous oxide. Nitric oxide + Ammonia <=> Nitrous oxide + H2O (R09809, EC 1.7.1.14). Catalysed by fungal nitric oxide reductase: HCAG_02570.
4-Guanidinobutanamide <=> 4-Guanidinobutanoate. 4-Guanidinobutanamide + H2O <=> 4-Guanidinobutanoate + Ammonia (R03180, EC 3.5.1.4). Catalysed by amidase: HCAG_00270, HCAG_01395, HCAG_04927, HCAG_05123, HCAG_05818, HCAG_05878, HCAG_06456, HCAG_06865.
D-Arginine <=> 5-Guanidino-2-oxopentanoate. D-Arginine + H2O + Oxygen <=> 5-Guanidino-2-oxopentanoate + Ammonia + Hydrogen peroxide (R02923, EC 1.4.3.3). Catalysed by D-amino-acid oxidase: HCAG_00881, HCAG_03187.
Pyridoxal phosphate <=> Pyridoxamine phosphate. Pyridoxamine phosphate + H2O + Oxygen <=> Pyridoxal phosphate + Ammonia + Hydrogen peroxide (R00277, EC 1.4.3.5). Catalysed by pyridoxamine 5'-phosphate oxidase: HCAG_00924.
Pyridoxamine phosphate <=> Pyridoxamine. ATP + Pyridoxamine <=> ADP + Pyridoxamine phosphate (R02493, EC 2.7.1.35). Catalysed by pyridoxine kinase: HCAG_04775.
D-Gluconic acid <=> D-Glucono-1,5-lactone. D-Glucono-1,5-lactone + H2O <=> D-Gluconic acid (R01519, EC 3.1.1.17). Catalysed by gluconolactonase: HCAG_03025.
D-Gluconic acid <=> 6-Phospho-D-gluconate. ATP + D-Gluconic acid <=> ADP + 6-Phospho-D-gluconate (R01737, EC 2.7.1.12). Catalysed by gluconokinase: HCAG_01490.
2-Dehydro-3-deoxy-D-gluconate <=> (4S)-4,6-Dihydroxy-2,5-dioxohexanoate. 2-Dehydro-3-deoxy-D-gluconate + NAD+ <=> (4S)-4,6-Dihydroxy-2,5-dioxohexanoate + NADH + H+ (R01542, EC 1.1.1.127). Catalysed by 2-dehydro-3-deoxy-D-gluconate 5-dehydrogenase: HCAG_02321.
O-Phospho-L-serine <=> L-Cysteine. O-Phospho-L-serine + Hydrogen sulfide <=> L-Cysteine + Orthophosphate (R07274, EC 2.5.1.47). Catalysed by cysteine synthase: HCAG_00386, HCAG_02799.
Thiamine <=> 5-(2-Hydroxyethyl)-4-methylthiazole + 4-Amino-5-hydroxymethyl-2-methylpyrimidine. Thiamine + H2O <=> 4-Amino-5-hydroxymethyl-2-methylpyrimidine + 5-(2-Hydroxyethyl)-4-methylthiazole + H+ (R02133, EC 3.5.99.2). Catalysed by hydroxymethylpyrimidine/phosphomethylpyrimidine kinase / thiaminase: HCAG_08708.
4-Amino-5-aminomethyl-2-methylpyrimidine <=> 4-Amino-5-hydroxymethyl-2-methylpyrimidine. 4-Amino-5-aminomethyl-2-methylpyrimidine + H2O <=> 4-Amino-5-hydroxymethyl-2-methylpyrimidine + Ammonia (R09993, EC 3.5.99.2). Catalysed by hydroxymethylpyrimidine/phosphomethylpyrimidine kinase / thiaminase: HCAG_08708.
Estrone <=> Estradiol-17beta. Estradiol-17beta + NAD+ <=> Estrone + NADH + H+ (R02352, EC 1.1.1.62). Catalysed by 17beta-estradiol 17-dehydrogenase / very-long-chain 3-oxoacyl-CoA reductase: HCAG_07127.
Estriol <=> 16alpha-Hydroxyestrone. Estriol + NAD+ <=> 16alpha-Hydroxyestrone + NADH + H+ (R04681, EC 1.1.1.62). Catalysed by 17beta-estradiol 17-dehydrogenase / very-long-chain 3-oxoacyl-CoA reductase: HCAG_07127.
Estriol <=> 16alpha-Hydroxyestrone. Estriol + NADP+ <=> 16alpha-Hydroxyestrone + NADPH + H+ (R04682, EC 1.1.1.62). Catalysed by 17beta-estradiol 17-dehydrogenase / very-long-chain 3-oxoacyl-CoA reductase: HCAG_07127.
Estrone <=> Estradiol-17beta. Estradiol-17beta + NADP+ <=> Estrone + NADPH + H+ (R02353, EC 1.1.1.62). Catalysed by 17beta-estradiol 17-dehydrogenase / very-long-chain 3-oxoacyl-CoA reductase: HCAG_07127.
dTMP <=> dTDP. dTDP + H2O <=> dTMP + Orthophosphate (R02092, EC 3.6.1.5). Catalysed by Golgi apyrase: HCAG_00911.
dTDP <=> dTTP. dTTP + H2O <=> dTDP + Orthophosphate (R02095, EC 3.6.1.5). Catalysed by Golgi apyrase: HCAG_00911.
dTTP <=> dTMP. dTTP + H2O <=> dTMP + Diphosphate (R11323, EC 3.6.1.-). Catalysed by nucleoside triphosphate pyrophosphatase: HCAG_02345.
Thymidine <=> dTMP. dTMP + H2O <=> Thymidine + Orthophosphate (R01569, EC 3.1.3.89). Catalysed by 5'-deoxynucleotidase: HCAG_07175.
8-Amino-7-oxononanoate <=> 7,8-Diaminononanoate. Spermidine + 8-Amino-7-oxononanoate <=> N-(3-Aminopropyl)-4-aminobutanal + 7,8-Diaminononanoate (R13517, EC 2.6.1.127). Catalysed by bifunctional dethiobiotin synthetase / spermidine---8-amino-7-oxononanoate transaminase: HCAG_05726.
7,8-Diaminononanoate <=> 8-Amino-7-(carboxyamino)nonanoate. 7,8-Diaminononanoate + CO2 <=> 8-Amino-7-(carboxyamino)nonanoate (R12933, EC 6.3.3.3). Catalysed by bifunctional dethiobiotin synthetase / spermidine---8-amino-7-oxononanoate transaminase: HCAG_05726.
Biotin <=> Biotinyl-5'-AMP. ATP + Biotin <=> Diphosphate + Biotinyl-5'-AMP (R01074, EC 6.3.4.10, 6.3.4.11, 6.3.4.15, 6.3.4.9). Catalysed by biotin---protein ligase: HCAG_08683.
Biotinyl-5'-AMP <=> Holo-[carboxylase]. Biotinyl-5'-AMP + Apo-[carboxylase] <=> AMP + Holo-[carboxylase] (R05145, EC 6.3.4.10, 6.3.4.11, 6.3.4.15, 6.3.4.9). Catalysed by biotin---protein ligase: HCAG_08683.
(S)-Ureidoglycolate <=> Urea. (S)-Ureidoglycolate <=> Glyoxylate + Urea (R00776, EC 4.3.2.3). Catalysed by ureidoglycolate lyase: HCAG_02757.
Urea <=> HCO3-. Urea + 2 H2O <=> HCO3- + 2 Ammonia (R13420, EC 3.5.1.5). Catalysed by urease: HCAG_03597.
HCO3- <=> CO2. HCO3- + H+ <=> CO2 + H2O (R10092, EC 4.2.1.1). Catalysed by carbonic anhydrase: HCAG_01589, HCAG_04637, HCAG_07695.
ADP-glucose <=> D-Glucose 1-phosphate. ADP-glucose + H2O <=> AMP + D-Glucose 1-phosphate (R00951, EC 3.6.1.21). Catalysed by ADP-sugar diphosphatase: HCAG_08405.
Starch <=> alpha-D-Glucose. Starch + H2O <=> D-Glucose + Starch (R01790, EC 3.2.1.3). Catalysed by glucoamylase: HCAG_01581.
Starch <=> Dextrin. Starch <=> Dextrin + Maltose (R02112, EC 3.2.1.1). Catalysed by alpha-amylase: HCAG_01582, HCAG_02297, HCAG_04534.
Maltodextrin <=> Maltose. Maltodextrin + H2O <=> Maltose (R11262, EC 3.2.1.1). Catalysed by alpha-amylase: HCAG_01582, HCAG_02297, HCAG_04534.
Maltose <=> D-Glucose. Maltose + H2O <=> 2 D-Glucose (R00028, EC 3.2.1.20). Catalysed by alpha-glucosidase: HCAG_01101, HCAG_02211.
4a-Hydroxytetrahydrobiopterin <=> Dihydrobiopterin. 4a-Hydroxytetrahydrobiopterin <=> Dihydrobiopterin + H2O (R04734, EC 4.2.1.96). Catalysed by 4a-hydroxytetrahydrobiopterin dehydratase: HCAG_06302.
Naringenin <=> Naringenin 7-O-beta-D-glucoside. Naringenin 7-O-beta-D-glucoside + H2O <=> Naringenin + beta-D-Glucose (R13081, EC 3.2.1.21). Catalysed by beta-glucosidase: HCAG_00193, HCAG_05085, HCAG_05769.
Tyramine <=> 4-Hydroxyphenylacetaldehyde. Tyramine + H2O + Oxygen <=> 4-Hydroxyphenylacetaldehyde + Ammonia + Hydrogen peroxide (R02382, EC 1.4.3.21). Catalysed by primary-amine oxidase: HCAG_01864, HCAG_07191, HCAG_07301, HCAG_07466.
1,3-Diaminopropane <=> 3-Aminopropanal. 1,3-Diaminopropane + Oxygen + H2O <=> 3-Aminopropanal + Ammonia + Hydrogen peroxide (R03139, EC 1.4.3.21). Catalysed by primary-amine oxidase: HCAG_01864, HCAG_07191, HCAG_07301, HCAG_07466.
(S)-4-Hydroxymandelonitrile <=> Dhurrin. Dhurrin + H2O <=> (S)-4-Hydroxymandelonitrile + beta-D-Glucose (R10035, EC 3.2.1.21). Catalysed by beta-glucosidase: HCAG_00193, HCAG_05085, HCAG_05769.
Sphinganine <=> Sphinganine 1-phosphate. ATP + Sphinganine <=> ADP + Sphinganine 1-phosphate (R02976, EC 2.7.1.91). Catalysed by sphingosine kinase: HCAG_01797.
Sphinganine 1-phosphate <=> Ethanolamine phosphate. Sphinganine 1-phosphate <=> Ethanolamine phosphate + Hexadecanal (R02464, EC 4.1.2.27). Catalysed by sphinganine-1-phosphate aldolase: HCAG_06103.
Sphinganine <=> Dihydroceramide. Dihydroceramide + H2O <=> Fatty acid + Sphinganine (R06518, EC 3.5.1.23). Catalysed by dihydroceramidase: HCAG_06125; neutral ceramidase: HCAG_05497.
Dihydroceramide <=> Phytoceramide. Dihydroceramide + 2 Ferrocytochrome b5 + Oxygen + 2 H+ <=> Phytoceramide + 2 Ferricytochrome b5 + H2O (R06526, EC 1.14.18.5). Catalysed by sphinganine C4-monooxygenase: HCAG_02142.
Sphinganine <=> Sphinganine 1-phosphate. Sphinganine 1-phosphate + H2O <=> Sphinganine + Orthophosphate (R06520, EC 3.1.3.4, 3.1.3.-). Catalysed by dihydrosphingosine 1-phosphate phosphatase: HCAG_01054.
Sphinganine <=> Phytosphingosine. Sphinganine + 2 Ferrocytochrome b5 + Oxygen + 2 H+ <=> Phytosphingosine + 2 Ferricytochrome b5 + H2O (R06525, EC 1.14.18.5). Catalysed by sphinganine C4-monooxygenase: HCAG_02142.
Phytosphingosine <=> Phytoceramide. C26-CoA + Phytosphingosine <=> CoA + Phytoceramide (R06527, EC 2.3.1.297). Catalysed by very-long-chain ceramide synthase: HCAG_02470, HCAG_08955.
Phytosphingosine <=> Phytoceramide. Phytoceramide + H2O <=> Fatty acid + Phytosphingosine (R06528, EC 3.5.1.23). Catalysed by neutral ceramidase: HCAG_05497.
N-Acylsphingosine <=> Sphingomyelin. Sphingomyelin + H2O <=> N-Acylsphingosine + Choline phosphate (R02541, EC 3.1.4.12). Catalysed by sphingomyelin phosphodiesterase 2: HCAG_05916.
S-(Hydroxymethyl)glutathione <=> S-Formylglutathione. S-(Hydroxymethyl)glutathione + NAD+ <=> S-Formylglutathione + NADH + H+ (R06983, EC 1.1.1.284). Catalysed by S-(hydroxymethyl)glutathione dehydrogenase / alcohol dehydrogenase: HCAG_07206.
S-Formylglutathione <=> Formate. S-Formylglutathione + H2O <=> Formate + Glutathione (R00527, EC 3.1.2.12). Catalysed by S-formylglutathione hydrolase: HCAG_04675.
Molybdoenzyme molybdenum cofactor <=> Thio-molybdenum cofactor. Molybdoenzyme molybdenum cofactor + L-Cysteine + Reduced acceptor + H+ <=> Thio-molybdenum cofactor + L-Alanine + H2O + Acceptor (R11583, EC 2.8.1.9). Catalysed by molybdenum cofactor sulfurtransferase: HCAG_07088, HCAG_08188.
Dopamine <=> 3,4-Dihydroxyphenylacetaldehyde. Dopamine + H2O + Oxygen <=> 3,4-Dihydroxyphenylacetaldehyde + Ammonia + Hydrogen peroxide (R04300, EC 1.4.3.21). Catalysed by primary-amine oxidase: HCAG_01864, HCAG_07191, HCAG_07301, HCAG_07466.
5-Oxoproline <=> L-Glutamate. ATP + 5-Oxoproline + 2 H2O <=> ADP + Orthophosphate + L-Glutamate (R00251, EC 3.5.2.9). Catalysed by 5-oxoprolinase (ATP-hydrolysing): HCAG_05363.
Propanoate <=> Propanoyl-CoA. ATP + Propanoate + CoA <=> AMP + Diphosphate + Propanoyl-CoA (R00925, EC 6.2.1.1, 6.2.1.17). Catalysed by acetyl-CoA synthetase: HCAG_01606; propionyl-CoA synthetase: HCAG_07419.
Propanoate <=> Propanoyl phosphate. ATP + Propanoate <=> ADP + Propanoyl phosphate (R01353, EC 2.7.2.1). Catalysed by acetate kinase: HCAG_06615.
D-Tagatose 6-phosphate <=> D-Tagatose 1,6-bisphosphate. D-Tagatose 6-phosphate + ATP <=> D-Tagatose 1,6-bisphosphate + ADP (R03236, EC 2.7.1.11). Catalysed by 6-phosphofructokinase 1: HCAG_07552.
D-Tagatose 6-phosphate <=> D-Tagatose 1,6-bisphosphate. CTP + D-Tagatose 6-phosphate <=> CDP + D-Tagatose 1,6-bisphosphate (R03237, EC 2.7.1.11). Catalysed by 6-phosphofructokinase 1: HCAG_07552.
D-Tagatose 6-phosphate <=> D-Tagatose 1,6-bisphosphate. UTP + D-Tagatose 6-phosphate <=> UDP + D-Tagatose 1,6-bisphosphate (R03238, EC 2.7.1.11). Catalysed by 6-phosphofructokinase 1: HCAG_07552.
D-Tagatose 6-phosphate <=> D-Tagatose 1,6-bisphosphate. ITP + D-Tagatose 6-phosphate <=> IDP + D-Tagatose 1,6-bisphosphate (R03239, EC 2.7.1.11). Catalysed by 6-phosphofructokinase 1: HCAG_07552.
myo-Inositol 4-phosphate <=> myo-Inositol. myo-Inositol 4-phosphate + H2O <=> myo-Inositol + Orthophosphate (R01186, EC 3.1.3.25). Catalysed by myo-inositol-1(or 4)-monophosphatase: HCAG_07641.
D-myo-Inositol 1,4,5-trisphosphate <=> 1D-myo-Inositol 1,4,5,6-tetrakisphosphate. ATP + D-myo-Inositol 1,4,5-trisphosphate <=> ADP + 1D-myo-Inositol 1,4,5,6-tetrakisphosphate (R05800, EC 2.7.1.151). Catalysed by inositol-polyphosphate multikinase: HCAG_00859.
1D-myo-Inositol 1,4,5,6-tetrakisphosphate <=> 1D-myo-Inositol 1,3,4,5,6-pentakisphosphate. ATP + 1D-myo-Inositol 1,4,5,6-tetrakisphosphate <=> ADP + 1D-myo-Inositol 1,3,4,5,6-pentakisphosphate (R05801, EC 2.7.1.151). Catalysed by inositol-polyphosphate multikinase: HCAG_00859.
4-Aminobutyraldehyde <=> 4-Aminobutanoate. 4-Aminobutyraldehyde + NADP+ + H2O <=> 4-Aminobutanoate + NADPH + H+ (R01986, EC 1.2.1.3). Catalysed by aldehyde dehydrogenase (NAD+): HCAG_06205, HCAG_08367.
4-Aminobutyraldehyde <=> 4-Aminobutanoate. 4-Aminobutyraldehyde + NAD+ + H2O <=> 4-Aminobutanoate + NADH + H+ (R02549, EC 1.2.1.3). Catalysed by aldehyde dehydrogenase (NAD+): HCAG_06205, HCAG_08367.
N-Methylputrescine <=> 1-Methylpyrrolinium. N-Methylputrescine + Oxygen + H+ <=> 1-Methylpyrrolinium + Hydrogen peroxide + Ammonia (R04027, EC 1.4.3.21). Catalysed by primary-amine oxidase: HCAG_01864, HCAG_07191, HCAG_07301, HCAG_07466.
5-Hydroxy-L-tryptophan <=> 5-Hydroxy-N-formylkynurenine. 5-Hydroxy-L-tryptophan + Oxygen <=> 5-Hydroxy-N-formylkynurenine (R02702, EC 1.13.11.52). Catalysed by indoleamine 2,3-dioxygenase: HCAG_01148, HCAG_04432.
3,4-Dihydroxymandelaldehyde <=> 3,4-Dihydroxyphenylethyleneglycol. 3,4-Dihydroxyphenylethyleneglycol + NAD+ <=> 3,4-Dihydroxymandelaldehyde + NADH + H+ (R04880, EC 1.1.1.1). Catalysed by S-(hydroxymethyl)glutathione dehydrogenase / alcohol dehydrogenase: HCAG_07206; alcohol dehydrogenase, propanol-preferring: HCAG_06397, HCAG_08561.
L-Glutamate 5-semialdehyde <=> L-Glutamate. L-Glutamate 5-semialdehyde + NAD+ + H2O <=> L-Glutamate + NADH + H+ (R00245, EC 1.2.1.88). Catalysed by 1-pyrroline-5-carboxylate dehydrogenase: HCAG_01780, HCAG_09000.
3'-Phosphoadenylyl sulfate <=> Adenylyl sulfate. 3'-Phosphoadenylyl sulfate + H2O <=> Adenylyl sulfate + Orthophosphate (R00508, EC 3.1.3.7). Catalysed by 3'(2'), 5'-bisphosphate nucleotidase: HCAG_05730.
1-Alkyl-2-acylglycerol <=> 1-Alkyl-2-acylglycerophosphoethanolamine. CDP-ethanolamine + 1-Alkyl-2-acylglycerol <=> CMP + 1-Alkyl-2-acylglycerophosphoethanolamine (R06364, EC 2.7.8.1). Catalysed by ethanolaminephosphotransferase: HCAG_01230, HCAG_02782.
sn-Glycerol 3-phosphate <=> Glycerol. sn-Glycerol 3-phosphate + H2O <=> Glycerol + Orthophosphate (R00841, EC 3.1.3.21). Catalysed by glycerol-1-phosphatase: HCAG_03420.
sn-Glycerol 3-phosphate <=> Glycerone phosphate. sn-Glycerol 3-phosphate + NAD+ <=> Glycerone phosphate + NADH + H+ (R00842, EC 1.1.1.8). Catalysed by glycerol-3-phosphate dehydrogenase (NAD+): HCAG_03267.
sn-Glycerol 3-phosphate <=> Glycerol. ATP + Glycerol <=> ADP + sn-Glycerol 3-phosphate (R00847, EC 2.7.1.30). Catalysed by glycerol kinase: HCAG_01202, HCAG_01549.
sn-Glycerol 3-phosphate <=> Glycerone phosphate. sn-Glycerol 3-phosphate + FAD <=> Glycerone phosphate + FADH2 (R00848, EC 1.1.5.3). Catalysed by glycerol-3-phosphate dehydrogenase: HCAG_01207, HCAG_02011.
1-Acyl-sn-glycerol 3-phosphate <=> Acylglycerone phosphate. 1-Acyl-sn-glycerol 3-phosphate + NADP+ <=> Acylglycerone phosphate + NADPH + H+ (R02756, EC 1.1.1.101). Catalysed by 1-acylglycerone phosphate reductase: HCAG_07696.
O-Alkylglycerone phosphate <=> 1-Alkyl-sn-glycero-3-phosphate. 1-Alkyl-sn-glycero-3-phosphate + NADP+ <=> O-Alkylglycerone phosphate + NADPH + H+ (R04360, EC 1.1.1.101). Catalysed by 1-acylglycerone phosphate reductase: HCAG_07696.
2-Acetyl-1-alkyl-sn-glycero-3-phosphocholine <=> 1-Organyl-2-lyso-sn-glycero-3-phosphocholine. Acetyl-CoA + 1-Organyl-2-lyso-sn-glycero-3-phosphocholine <=> CoA + 2-Acetyl-1-alkyl-sn-glycero-3-phosphocholine (R03437, EC 2.3.1.67). Catalysed by lysophospholipid acyltransferase: HCAG_08267.
1-Organyl-2-lyso-sn-glycero-3-phosphocholine <=> 1-Radyl-2-acyl-sn-glycero-3-phosphocholine. 1-Radyl-2-acyl-sn-glycero-3-phosphocholine + H2O <=> 1-Organyl-2-lyso-sn-glycero-3-phosphocholine + Carboxylate (R07387, EC 3.1.1.4). Catalysed by TAG lipase / steryl ester hydrolase / phospholipase A2 / LPA acyltransferase: HCAG_06225; cytosolic phospholipase A2: HCAG_03912.
2-Acetyl-1-alkyl-sn-glycero-3-phosphocholine <=> 1-Organyl-2-lyso-sn-glycero-3-phosphocholine. 2-Acetyl-1-alkyl-sn-glycero-3-phosphocholine + H2O <=> 1-Organyl-2-lyso-sn-glycero-3-phosphocholine + Acetate (R04452, EC 3.1.1.47). Catalysed by platelet-activating factor acetylhydrolase: HCAG_04378; platelet-activating factor acetylhydrolase IB subunit alpha: HCAG_08453.
1,2-Diacyl-sn-glycerol <=> Triacylglycerol. Phospholipid + 1,2-Diacyl-sn-glycerol <=> Lysophospholipid + Triacylglycerol (R05333, EC 2.3.1.158). Catalysed by phospholipid:diacylglycerol acyltransferase: HCAG_05471.
N-Acetyl-D-glucosamine 6-phosphate <=> D-Glucosamine 6-phosphate. N-Acetyl-D-glucosamine 6-phosphate + H2O <=> D-Glucosamine 6-phosphate + Acetate (R02059, EC 3.5.1.25). Catalysed by N-acetylglucosamine-6-phosphate deacetylase: HCAG_08159.
cis-4-Hydroxy-D-proline <=> 1-Pyrroline-4-hydroxy-2-carboxylate. cis-4-Hydroxy-D-proline + Oxygen <=> 1-Pyrroline-4-hydroxy-2-carboxylate + Hydrogen peroxide (R04221, EC 1.4.3.3). Catalysed by D-amino-acid oxidase: HCAG_00881, HCAG_03187.
3-(Methylthio)propanoate <=> 1,2-Dihydroxy-5-(methylthio)pent-1-en-3-one. 1,2-Dihydroxy-5-(methylthio)pent-1-en-3-one + Oxygen <=> 3-(Methylthio)propanoate + Formate + CO (R07363, EC 1.13.11.53). Catalysed by 1,2-dihydroxy-3-keto-5-methylthiopentene dioxygenase: HCAG_08247.
Ethylene oxide <=> Ethylene glycol. Ethylene oxide + H2O <=> Ethylene glycol (R05842, EC 3.3.2.10). Catalysed by soluble epoxide hydrolase / lipid-phosphate phosphatase: HCAG_03262, HCAG_06274.
Methanol <=> Formaldehyde. Methanol + Oxygen <=> Formaldehyde + Hydrogen peroxide (R00608, EC 1.1.3.13). Catalysed by alcohol oxidase: HCAG_00023.
Phytic acid <=> D-myo-Inositol 1,2,4,5,6-pentakisphosphate. Phytic acid + H2O <=> D-myo-Inositol 1,2,4,5,6-pentakisphosphate + Orthophosphate (R03371, EC 3.1.3.8). Catalysed by 3-phytase: HCAG_05515.
Phytic acid <=> 1-Diphosinositol pentakisphosphate. ATP + Phytic acid <=> ADP + 1-Diphosinositol pentakisphosphate (R05799, EC 2.7.4.24). Catalysed by inositol-hexakisphosphate/diphosphoinositol-pentakisphosphate 1-kinase: HCAG_07645.
1-Diphosinositol pentakisphosphate <=> 1D-myo-Inositol 1,5-bis(diphosphate) 2,3,4,6-tetrakisphosphate. ATP + 1-Diphosinositol pentakisphosphate <=> ADP + 1D-myo-Inositol 1,5-bis(diphosphate) 2,3,4,6-tetrakisphosphate (R10548, EC 2.7.4.21). Catalysed by inositol-hexakisphosphate 5-kinase: HCAG_00329.
Phytic acid <=> 5-PP-InsP5. ATP + Phytic acid <=> ADP + 5-PP-InsP5 (R09087, EC 2.7.4.21). Catalysed by inositol-hexakisphosphate 5-kinase: HCAG_00329.
5-PP-InsP5 <=> 1D-myo-Inositol 1,5-bis(diphosphate) 2,3,4,6-tetrakisphosphate. ATP + 5-PP-InsP5 <=> ADP + 1D-myo-Inositol 1,5-bis(diphosphate) 2,3,4,6-tetrakisphosphate (R08964, EC 2.7.4.24). Catalysed by inositol-hexakisphosphate/diphosphoinositol-pentakisphosphate 1-kinase: HCAG_07645.
1-Acylglycerol <=> 1,2-Diacyl-sn-glycerol. Acyl-CoA + 1-Acylglycerol <=> CoA + 1,2-Diacyl-sn-glycerol (R03755, EC 2.3.1.22). Catalysed by 2-acylglycerol O-acyltransferase 2: HCAG_04081.
1-Acylglycerol <=> 1,2-Diacyl-sn-glycerol. 2,3-Dehydroacyl-CoA + 1-Acylglycerol <=> CoA + 1,2-Diacyl-sn-glycerol (R03756, EC 2.3.1.22). Catalysed by 2-acylglycerol O-acyltransferase 2: HCAG_04081.
Globotriaosylceramide <=> Globoside. H2O + Globoside <=> N-Acetyl-D-galactosamine + Globotriaosylceramide (R05963, EC 3.2.1.52). Catalysed by hexosaminidase: HCAG_02328, HCAG_05925, HCAG_06040.
GM3 <=> GM2. GM2 + H2O <=> GM3 + N-Acetyl-D-galactosamine (R06004, EC 3.2.1.52). Catalysed by hexosaminidase: HCAG_02328, HCAG_05925, HCAG_06040.
Phosphatidylethanolamine <=> Phosphatidate. Phosphatidylethanolamine + H2O <=> Ethanolamine + Phosphatidate (R02051, EC 3.1.4.4). Catalysed by phospholipase D1/2: HCAG_03502, HCAG_06491.
Phosphatidylglycerophosphate <=> Phosphatidylglycerol. Phosphatidylglycerophosphate + H2O <=> Phosphatidylglycerol + Orthophosphate (R02029, EC 3.1.3.27). Catalysed by phosphatidylglycerophosphatase: HCAG_01312.
D-Glucose 6-phosphate <=> D-Glucose. ATP + D-Glucose <=> ADP + D-Glucose 6-phosphate (R00299, EC 2.7.1.1). Catalysed by hexokinase: HCAG_03191, HCAG_03661, HCAG_08145.
D-Glucose 6-phosphate <=> D-Fructose 6-phosphate (R00771, EC 5.3.1.9). Catalysed by glucose-6-phosphate isomerase: HCAG_08202.
D-Ornithine <=> 5-Amino-2-oxopentanoic acid. D-Ornithine + H2O + Oxygen <=> 5-Amino-2-oxopentanoic acid + Ammonia + Hydrogen peroxide (R02457, EC 1.4.3.3). Catalysed by D-amino-acid oxidase: HCAG_00881, HCAG_03187.
D-Ornithine <=> D-Arginine. D-Arginine + H2O <=> D-Ornithine + Urea (R02458, EC 3.5.3.10). Catalysed by guanidinobutyrase / D-arginase: HCAG_07292.
Lactosylceramide sulfate <=> Gangliotriaosylceramide-II3 sulfate. Gangliotriaosylceramide-II3 sulfate + H2O <=> Lactosylceramide sulfate + N-Acetyl-D-galactosamine (R12963, EC 3.2.1.52). Catalysed by hexosaminidase: HCAG_02328, HCAG_05925, HCAG_06040.
Glutathione <=> Cys-Gly. Glutathione + H2O <=> Cys-Gly + L-Glutamate (R00494, EC 3.4.19.13). Catalysed by gamma-glutamyltranspeptidase / glutathione hydrolase: HCAG_03238, HCAG_06177.
Cys-Gly <=> Glycine + L-Cysteine. Cys-Gly + H2O <=> L-Cysteine + Glycine (R00899, EC 3.4.13.-). Catalysed by Cys-Gly metallodipeptidase DUG1: HCAG_03543.
Glutathione <=> (5-L-Glutamyl)-L-amino acid. Glutathione + L-Amino acid <=> Cys-Gly + (5-L-Glutamyl)-L-amino acid (R01262, EC 2.3.2.2). Catalysed by gamma-glutamyltranspeptidase / glutathione hydrolase: HCAG_03238, HCAG_06177.
Glutathione <=> R-S-Glutathione. RX + Glutathione <=> Halide + R-S-Glutathione (R03522, EC 2.5.1.18). Catalysed by glutathione S-transferase: HCAG_00525, HCAG_00992, HCAG_01368, HCAG_02355, HCAG_07346.
R-S-Glutathione <=> R-S-Cysteinylglycine. R-S-Glutathione + H2O <=> R-S-Cysteinylglycine + L-Glutamate (R03916, EC 2.3.2.2). Catalysed by gamma-glutamyltranspeptidase / glutathione hydrolase: HCAG_03238, HCAG_06177.
R-S-Cysteinylglycine <=> S-Substituted L-cysteine. R-S-Cysteinylglycine + H2O <=> S-Substituted L-cysteine + Glycine (R04951, EC 3.4.13.-). Catalysed by Cys-Gly metallodipeptidase DUG1: HCAG_03543.
Glutathione disulfide <=> Glutathione. 2 Glutathione + NADP+ <=> Glutathione disulfide + NADPH + H+ (R00115, EC 1.8.1.7). Catalysed by glutathione reductase (NADPH): HCAG_02219.
Glutathione <=> 5-Oxoproline + Cys-Gly. Glutathione <=> Cys-Gly + 5-Oxoproline (R11861, EC 4.3.2.7). Catalysed by glutathione-specific gamma-glutamylcyclotransferase: HCAG_04332.
Glutathione disulfide <=> Glutathione. 2 Glutathione + ROOH <=> Glutathione disulfide + H2O + ROH (R12578, EC 1.11.1.27). Catalysed by glutaredoxin/glutathione-dependent peroxiredoxin: HCAG_06210.
Dolichyl diphosphate <=> Dolichyl phosphate. Dolichyl diphosphate + H2O <=> Dolichyl phosphate + Orthophosphate (R01004, EC 3.6.1.43). Catalysed by dolichyldiphosphatase: HCAG_05126.
P1,P3-Bis(5'-adenosyl) triphosphate <=> ADP. P1,P3-Bis(5'-adenosyl) triphosphate + H2O <=> ADP + AMP (R00187, EC 3.6.1.29). Catalysed by bis(5'-adenosyl)-triphosphatase: HCAG_07176.
4-Hydroxy-2-oxoglutarate <=> Glyoxylate. 4-Hydroxy-2-oxoglutarate <=> Pyruvate + Glyoxylate (R00470, EC 4.1.3.16). Catalysed by 4-hydroxy-2-oxoglutarate aldolase: HCAG_01713, HCAG_07219.
L-Asparagine <=> L-Aspartate. L-Asparagine + H2O <=> L-Aspartate + Ammonia (R00485, EC 3.5.1.1). Catalysed by L-asparaginase: HCAG_05855.
Formamide <=> Ammonia. Formamide + H2O <=> Formate + Ammonia (R00524, EC 3.5.1.49). Catalysed by formamidase: HCAG_08831.
Nitrile <=> Ammonia. Nitrile + 2 H2O <=> Carboxylate + Ammonia (R00540, EC 3.5.5.1). Catalysed by nitrilase: HCAG_05174.
L-Asparagine <=> L-Aspartate. ATP + L-Aspartate + L-Glutamine + H2O <=> AMP + Diphosphate + L-Asparagine + L-Glutamate (R00578, EC 6.3.5.4). Catalysed by asparagine synthase (glutamine-hydrolysing): HCAG_03447.
ITP <=> IDP. ITP + H2O <=> IDP + Orthophosphate (R00719, EC 3.6.1.5). Catalysed by Golgi apyrase: HCAG_00911.
IDP <=> IMP. IDP + H2O <=> IMP + Orthophosphate (R00961, EC 3.6.1.5). Catalysed by Golgi apyrase: HCAG_00911.
ITP <=> IMP. ITP + H2O <=> IMP + Diphosphate (R00720, EC 3.6.1.66). Catalysed by XTP/dITP diphosphohydrolase: HCAG_03104.
ITP <=> IDP. ATP + IDP <=> ADP + ITP (R00722, EC 2.7.4.6). Catalysed by nucleoside-diphosphate kinase: HCAG_00544.
Ethanol <=> Acetaldehyde. Ethanol + NAD+ <=> Acetaldehyde + NADH + H+ (R00754, EC 1.1.1.1). Catalysed by S-(hydroxymethyl)glutathione dehydrogenase / alcohol dehydrogenase: HCAG_07206; alcohol dehydrogenase, propanol-preferring: HCAG_06397, HCAG_08561.
2-(alpha-Hydroxyethyl)thiamine diphosphate <=> Acetaldehyde. Acetaldehyde + Thiamin diphosphate <=> 2-(alpha-Hydroxyethyl)thiamine diphosphate (R00755, EC 4.1.1.1). Catalysed by pyruvate decarboxylase: HCAG_02571, HCAG_08778.
D-Sorbitol <=> D-Fructose. D-Sorbitol + NAD+ <=> D-Fructose + NADH + H+ (R00875, EC 1.1.1.14). Catalysed by L-iditol 2-dehydrogenase: HCAG_02323.
Dolichyl phosphate D-mannose <=> GDP-mannose + Dolichyl phosphate. GDP-mannose + Dolichyl phosphate <=> GDP + Dolichyl phosphate D-mannose (R01009, EC 2.4.1.83). Catalysed by dolichol-phosphate mannosyltransferase: HCAG_00114; dolichol phosphate-mannose biosynthesis regulatory protein: HCAG_04757.
D-Ribose <=> D-Ribose 5-phosphate. ATP + D-Ribose <=> ADP + D-Ribose 5-phosphate (R01051, EC 2.7.1.15). Catalysed by ribokinase: HCAG_00420.
ADP-ribose <=> D-Ribose 5-phosphate. ADP-ribose + H2O <=> AMP + D-Ribose 5-phosphate (R01054, EC 3.6.1.13, 3.6.1.-). Catalysed by ADP-ribose diphosphatase: HCAG_08406.
Nicotinamide-beta-riboside <=> Nicotinamide. Nicotinamide-beta-riboside + H2O <=> Nicotinamide + D-Ribose (R01273, EC 3.2.2.3). Catalysed by uridine nucleosidase: HCAG_06311.
Acyl-[acyl-carrier protein] <=> trans-2,3-Dehydroacyl-[acyl-carrier protein]. Acyl-[acyl-carrier protein] + NADP+ <=> trans-2,3-Dehydroacyl-[acyl-carrier protein] + NADPH + H+ (R01404, EC 1.3.1.-). Catalysed by fatty acid synthase subunit beta, fungi type: HCAG_07637; mitochondrial enoyl-[acyl-carrier protein] reductase / trans-2-enoyl-CoA reductase: HCAG_01842, HCAG_07622.

Name of this pathway: Metabolic pathways - Histoplasma mississippiense
KEGG pathway aje01100
